BV (cumbof/muODE): TCA cycle VI (Helicobacter)
Organism: an organism or community that the file does not name
28 reactions and 8 genes.

reaction | equation | compartment | EC | gene rule | PMID
rxn00264_c0: (S)-Malate:oxygen oxidoreductase | L-Malate + O2 → Oxaloacetate + H2O2 | cytosol | 1.1.5.4 | - | -
rxn00256_c0: acetyl-CoA:oxaloacetate C-acetyltransferase (thioester-hydrolysing) | H2O + Acetyl-CoA + Oxaloacetate → H+ + CoA + Citrate | cytosol | 2.3.3.3, 2.3.3.16, 2.3.3.1 | CP000139_1_1987 | -
rxn00973_c0: citrate hydroxymutase | Citrate ⇌ Isocitrate | cytosol | 4.2.1.3 | CP000139_1_1985 | -
rxn00198_c0: Isocitrate:NADP+ oxidoreductase (decarboxylating) | NADP + Isocitrate → CO2 + NADPH + 2-Oxoglutarate | cytosol | 1.1.1.42 | CP000139_1_1986 | -
rxn31312_c0: 2-oxoglutarate synthase | CO2 + H+ + Succinyl-CoA + 2 Reducedferredoxin ⇌ 2-Oxoglutarate + CoA + 2 Oxidizedferredoxin | cytosol | 1.2.7.3 | CP000139_1_991 or CP000139_1_998 | -
rxn01387_c0: Isocitrate:NADP+ oxidoreductase (decarboxylating) | NADP + Isocitrate ⇌ H+ + NADPH + Oxalosuccinate | cytosol | 1.1.1.42 | CP000139_1_1986 | -
rxn00199_c0: oxalosuccinate carboxy-lyase (2-oxoglutarate-forming) | H+ + Oxalosuccinate → CO2 + 2-Oxoglutarate | cytosol | 1.1.1.42 | CP000139_1_1986 | -
rxn15278_c0: Isocitrate:NADP+ oxidoreductase | NADP + D-threo-Isocitric acid ⇌ H+ + NADPH + Oxalosuccinate | cytosol | 1.1.1.42 | CP000139_1_1986 | -
rxn15279_c0: Isocitrate:NADP+ oxidoreductase | NADP + D-erythro-Isocitric acid ⇌ H+ + NADPH + Oxalosuccinate | cytosol | 1.1.1.42 | CP000139_1_1986 | -
rxn01388_c0: isocitrate hydro-lyase (cis-aconitate-forming) | Isocitrate ⇌ H2O + cis-Aconitate | cytosol | 4.2.1.3 | CP000139_1_1985 | -
rxn00974_c0: citrate hydro-lyase (cis-aconitate-forming) | Citrate ⇌ H2O + cis-Aconitate | cytosol | 4.2.1.3 | CP000139_1_1985 | -
rxn15280_c0: isocitrate hydro-lyase (cis-aconitate-forming) | D-threo-Isocitric acid ⇌ H2O + cis-Aconitate | cytosol | 4.2.1.3 | CP000139_1_1985 | -
rxn15281_c0: isocitrate hydro-lyase (cis-aconitate-forming) | D-erythro-Isocitric acid ⇌ H2O + cis-Aconitate | cytosol | 4.2.1.3 | CP000139_1_1985 | -
rxn15171_c0: citrate hydroxymutase | Citrate ⇌ D-threo-Isocitric acid | cytosol | 4.2.1.3 | CP000139_1_1985 | -
rxn15022_c0: Isocitrate:NADP+ oxidoreductase (decarboxylating) | NADP + D-threo-Isocitric acid → CO2 + NADPH + 2-Oxoglutarate | cytosol | 1.1.1.42 | CP000139_1_1986 | -
rxn15172_c0: citrate hydroxymutase | Citrate ⇌ D-erythro-Isocitric acid | cytosol | 4.2.1.3 | CP000139_1_1985 | -
rxn15023_c0: Isocitrate:NADP+ oxidoreductase (decarboxylating) | NADP + D-erythro-Isocitric acid → CO2 + NADPH + 2-Oxoglutarate | cytosol | 1.1.1.42 | CP000139_1_1986 | -
rxn00799_c0: (S)-malate hydro-lyase (fumarate-forming) | L-Malate ⇌ H2O + Fumarate | cytosol | 4.2.1.2 | CP000139_1_1887 or CP000139_1_3908 | -
rxn08527_c0: fumarate reductase | Fumarate + Menaquinol 8 → Succinate + Menaquinone 8 | cytosol | 1.3.5.1 | CP000139_1_1130 | -
rxn09272_c0: fumarate reductase complex (i.e. FRD, involved in anaerobic respiration, repressed in aerobic respiration) | Succinate + Ubiquinone-8 → Fumarate + Ubiquinol-8 | cytosol | 1.3.5.1 | CP000139_1_1130 | -
rxn08528_c0: fumarate reductase | Fumarate + 2-Demethylmenaquinol 8 → Succinate + 2-Demethylmenaquinone 8 | cytosol | 1.3.5.1 | CP000139_1_1130 | -
rxn09417_c0: Succinic dehydrogenase | Succinate + Ubiquinone-6 → Fumarate + Ubiquinol-6 | cytosol | 1.3.5.1 | CP000139_1_1130 | -
rxn10619_c0: fumarate reductase | Fumarate + Menaquinol6 → Succinate + Menaquinone6 | cytosol | 1.3.5.1 | CP000139_1_1130 | -
rxn13706_c0: succinate dehydrogenase (menaquinol 7:0 proton) | Fumarate [cytosol] + mql7 [extracellular space] ⇌ Succinate [cytosol] + Menaquinone 7 [extracellular space] | several | 1.3.5.1 | CP000139_1_1130 | -
rxn10985_c0: MDH4 | L-Malate + Menaquinone6 → Oxaloacetate + Menaquinol6 | cytosol | 1.1.5.4 | - | -
rxn13707_c0: succinate dehydrogenase (methylmenaquinol 7: 0proton) | Fumarate [cytosol] + methymenaquinol 7 [extracellular space] → Succinate [cytosol] + methylmenaquinone 7 [extracellular space] | several | 1.3.5.1 | CP000139_1_1130 | -
rxn08901_c0: Malate dehydrogenase (menaquinone 8 as acceptor) | L-Malate + Menaquinone 8 → Oxaloacetate + Menaquinol 8 | cytosol | 1.1.5.4 | - | -
rxn08900_c0: FAD-dependent malate dehydrogenase | L-Malate + Ubiquinone-8 → Oxaloacetate + Ubiquinol-8 | cytosol | 1.1.5.4 | - | -

Genes: CP000139_1_1986, CP000139_1_1987, CP000139_1_1887, CP000139_1_3908, CP000139_1_1985, CP000139_1_1130, CP000139_1_991, CP000139_1_998